382_genome (pavan-kumar-s/community_modelling): menaquinol-4 biosynthesis I
Organism: an organism or community that the file does not name
3 reactions and 1 gene.

1. rxn04674 (rxn04674_c0), EC 2.1.1.163
   S-Adenosyl-L-methionine + Demethylphylloquinone -> H+ + S-Adenosyl-homocysteine + Vitamin K1  (cytosol)
   Genes: NODE_1_2600514_2601266

2. S-adenosylmethione:2-demthylmenaquinole methyltransferase (menaquinone 8) (rxn08130_c0), EC 2.1.1.163
   S-Adenosyl-L-methionine + 2-Demethylmenaquinol 8 -> H+ + S-Adenosyl-homocysteine + Menaquinol 8  (cytosol)
   Genes: NODE_1_2600514_2601266

3. RXN-9220 (rxn25456_c0), EC 2.1.1.163
   S-Adenosyl-L-methionine + 2-[(2E,6E,10E,14E,18E)-3,7,11,15,19,23-hexamethyltetracosa-2,6,10,14,18,22-hexaen-1-yl]naphthalene-1,4-diol -> H+ + S-Adenosyl-homocysteine + Menaquinol6  (cytosol)
   Genes: NODE_1_2600514_2601266